Lactobacillus plantarum strain TMW 1.277 (Tjmoutinho/Lactobacillus): Anthocyanin biosynthesis
Organism: Lactiplantibacillus plantarum
6 reactions and 1 gene.
The model file names no subsystems; reactions are grouped by the subsystem or pathway that their identifiers have in BiGG, VMH, KEGG or MetaCyc, so a group may be only a fragment of its pathway.

1. hydroxycinnamoyl-CoA:anthocyanidin 3,5-diglucoside 5-O-glucoside-6'''-O-hydroxycinnamoyltransferase (rxn07670_c), EC 2.3.1.153
   4-Coumaroyl-CoA + Pelargonin <-> CoA + Pelargonidin 3-O-beta-D-glucoside 5-O-(6-coumaroyl-beta-D-glucoside)  (cytosol)
   Genes: 1590_._470_._peg_._421

2. hydroxycinnamoyl-CoA:anthocyanidin 3,5-diglucoside 5-O-glucoside-6'''-O-hydroxycinnamoyltransferase (rxn07721_c), EC 2.3.1.153
   Caffeoyl-CoA + Cyanin <-> CoA + Cyanidin 3-glucoside 5-caffeoylglucoside  (cytosol)
   Genes: 1590_._470_._peg_._421

3. hydroxycinnamoyl-CoA:anthocyanidin 3,5-diglucoside 5-O-glucoside-6'''-O-hydroxycinnamoyltransferase (rxn07734_c), EC 2.3.1.153
   Caffeoyl-CoA + Delphin <-> CoA + Delphinidin 3-glucoside 5-caffoyl-glucoside  (cytosol)
   Genes: 1590_._470_._peg_._421

4. hydroxycinnamoyl-CoA:anthocyanidin 3,5-diglucoside 5-O-glucoside-6'''-O-hydroxycinnamoyltransferase (rxn07673_c), EC 2.3.1.153
   4-Coumaroyl-CoA + Delphin <-> CoA + Delphinidin 3-O-beta-D-glucoside 5-O-(6-coumaroyl-beta-D-glucoside)  (cytosol)
   Genes: 1590_._470_._peg_._421

5. hydroxycinnamoyl-CoA:anthocyanidin 3,5-diglucoside 5-O-glucoside-6'''-O-hydroxycinnamoyltransferase (rxn07720_c), EC 2.3.1.153
   Caffeoyl-CoA + Pelargonin <-> CoA + Pelargonidin 3-glucoside 5-caffeoylglucoside  (cytosol)
   Genes: 1590_._470_._peg_._421

6. hydroxycinnamoyl-CoA:anthocyanidin 3,5-diglucoside 5-O-glucoside-6'''-O-hydroxycinnamoyltransferase (rxn07672_c), EC 2.3.1.153
   4-Coumaroyl-CoA + Cyanin <-> CoA + Cyanidin 3-O-beta-D-glucoside 5-O-(6-coumaroyl-beta-D-glucoside)  (cytosol)
   Genes: 1590_._470_._peg_._421